One carbon pool by folate in Lacticaseibacillus rhamnosus
Subsystem of Lactobacillus rhamnosus strain BPL15 (Tjmoutinho/Lactobacillus), a genome-scale metabolic model of Lacticaseibacillus rhamnosus. It holds 11 reactions and 7 genes.
The model file names no subsystems; reactions are grouped by the subsystem or pathway that their identifiers have in BiGG, VMH, KEGG or MetaCyc, so a group may be only a fragment of its pathway.

- NADP + 5-Methyltetrahydrofolate <-> NADPH + H+ + 5-10-Methylenetetrahydrofolate in the cytosol. 5-methyltetrahydrofolate:NADP+ oxidoreductase (EC 1.5.1.20), encoded by 47715__SBML_DOTwSBML_DOT__peg_._229.
- NADP + 5-10-Methylenetetrahydrofolate <-> NADPH + 5-10-Methenyltetrahydrofolate in the cytosol. 5,10-methylenetetrahydrofolate:NADP+ oxidoreductase (EC 1.5.1.5), encoded by 47715__SBML_DOTwSBML_DOT__peg_._2088 and 47715__SBML_DOTwSBML_DOT__peg_._2088.
- H2O + 5-10-Methenyltetrahydrofolate <-> H+ + 10-Formyltetrahydrofolate in the cytosol. 5,10-Methenyltetrahydrofolate 5-hydrolase(decyclizing) (EC 3.5.4.9), encoded by 47715__SBML_DOTwSBML_DOT__peg_._2279 or (47715__SBML_DOTwSBML_DOT__peg_._2088 and 47715__SBML_DOTwSBML_DOT__peg_._2088).
- ATP + Formate + Tetrahydrofolate <-> ADP + Phosphate + 10-Formyltetrahydrofolate in the cytosol. Formate:tetrahydrofolate ligase (ADP-forming) (EC 6.3.4.3), encoded by 47715__SBML_DOTwSBML_DOT__peg_._2279.
- 2 H+ + Tetrahydrofolate + N-Formyl-GAR <-> H2O + 5-10-Methenyltetrahydrofolate + GAR in the cytosol. rxn03005 (EC 2.1.2.2), encoded by 47715__SBML_DOTwSBML_DOT__peg_._1964.
- H2O + 5-10-Methenyltetrahydrofolate <-> H+ + 5-Formyltetrahydrofolate in the cytosol. S-Aminomethyldihydrolipoylprotein:(6S)-tetrahydrofolate aminomethyltransferase (ammonia-forming) (EC 2.1.2.10), encoded by 47715__SBML_DOTwSBML_DOT__peg_._1964.
- L-Glutamate + 5-Formyltetrahydrofolate <-> H+ + Tetrahydrofolate + N-Formyl-L-glutamate in the cytosol. 5-Formyltetrahydrofolate:L-glutamate N-formiminotransferase (EC 2.1.2.5), encoded by 47715__SBML_DOTwSBML_DOT__peg_._2101.
- NADP + Tetrahydrofolate <-> NADPH + H+ + Dihydrofolate in the cytosol. 5,6,7,8-Tetrahydrofolate:NADP+ oxidoreductase (EC 1.5.1.3), encoded by 47715__SBML_DOTwSBML_DOT__peg_._2350.
- NADP + Dihydrofolate <-> NADPH + H+ + Folate in the cytosol. Dihydrofolate:NADP+ oxidoreductase (EC 1.5.1.3), encoded by 47715__SBML_DOTwSBML_DOT__peg_._2350.
- ATP + 5-Formyltetrahydrofolate -> ADP + Phosphate + 5-10-Methenyltetrahydrofolate in the cytosol. 5-Formyltetrahydrofolate cyclo-ligase (ADP-forming) (EC 6.3.3.2), encoded by 47715__SBML_DOTwSBML_DOT__peg_._106.
- NAD + 5-Methyltetrahydrofolate <-> NADH + H+ + 5-10-Methylenetetrahydrofolate in the cytosol. 5-methyltetrahydrofolate:NAD+ oxidoreductase (EC 1.5.1.20), encoded by 47715__SBML_DOTwSBML_DOT__peg_._229.